Lactobacillus salivarius NIAS840 (Tjmoutinho/Lactobacillus): Fatty acid biosynthesis
Organism: Ligilactobacillus salivarius NIAS840
18 reactions and 5 genes.
The model file names no subsystems; reactions are grouped by the subsystem or pathway that their identifiers have in BiGG, VMH, KEGG or MetaCyc, so a group may be only a fragment of its pathway.

1. Dodecanoyl-[acyl-carrier protein]:malonyl-CoA C-acyltransferase(decarboxylating, oxoacyl- and enoyl-reducing), EC 1.3.1.9, 2.3.1.86
   NADH + 2 H+ + (2E)-Dodecenoyl-[acp] -> NAD + Dodecanoyl-ACP  (cytosol)
   Genes: 1029822_._3_._peg_._866

2. dodecanoyl-[acyl-carrier-protein]:malonyl-[acyl-carrier-protein] C-acyltransferase (decarboxylating), EC 2.3.1.179, 2.3.1.180, 2.3.1.41
   Dodecanoyl-ACP + Malonyl-acyl-carrierprotein- -> CO2 + 3-oxotetradecanoyl-acp + ACP  (cytosol)
   Genes: (1029822_._3_._peg_._1438 or 1029822_._3_._peg_._856) and 1029822_._3_._peg_._860

3. [Acyl-carrier-protein] acetyltransferase
   CoA + H+ + hexadecanoyl-acp <-> Palmitoyl-CoA + ACP  (cytosol)
   Genes: 1029822_._3_._peg_._858

4. Malonyl-CoA:[acyl-carrier-protein] S-malonyltransferase, EC 2.3.1.39, 2.3.1.85, 2.3.1.86
   H+ + Malonyl-CoA + ACP <-> CoA + Malonyl-acyl-carrierprotein-  (cytosol)
   Genes: 1029822_._3_._peg_._858

5. butyryl-[acyl-carrier protein]:malonyl-[acyl-carrier-protein] C-acyltransferase (decarboxylating), EC 2.3.1.179, 2.3.1.180, 2.3.1.41
   Butyryl-ACP + Malonyl-acyl-carrierprotein- -> CO2 + 3-Oxohexanoyl-[acp] + ACP  (cytosol)
   Genes: (1029822_._3_._peg_._1438 or 1029822_._3_._peg_._856) and 1029822_._3_._peg_._860

6. acetyl-CoA:[acyl-carrier-protein] S-acetyltransferase, EC 2.3.1.179, 2.3.1.180, 2.3.1.38
   Acetyl-CoA + ACP <-> CoA + Acetyl-ACP  (cytosol)
   Genes: (1029822_._3_._peg_._1438 or 1029822_._3_._peg_._856) and 1029822_._3_._peg_._860

7. Acyl-[acyl-carrier-protein]:malonyl-[acyl-carrier-protein] C-acyltransferase (decarboxylating), EC 2.3.1.179, 2.3.1.180, 2.3.1.41
   Malonyl-acyl-carrierprotein- + Acetyl-ACP -> CO2 + Acetoacetyl-ACP + ACP  (cytosol)
   Genes: (1029822_._3_._peg_._1438 or 1029822_._3_._peg_._856) and 1029822_._3_._peg_._860

8. hexanoyl-[acyl-carrier protein]:malonyl-[acyl-carrier-protein] C-acyltransferase (decarboxylating), EC 2.3.1.179, 2.3.1.180, 2.3.1.41
   H+ + Hexanoyl-ACP + Malonyl-acyl-carrierprotein- -> CO2 + 3-oxooctanoyl-acp + ACP  (cytosol)
   Genes: (1029822_._3_._peg_._1438 or 1029822_._3_._peg_._856) and 1029822_._3_._peg_._860

9. Decanoyl-[acyl-carrier protein]:malonyl-[acyl-carrier-protein] C-acyltransferase (decarboxylating), EC 2.3.1.179, 2.3.1.180, 2.3.1.41
   Decanoyl-ACP + Malonyl-acyl-carrierprotein- -> CO2 + 3-oxododecanoyl-acp + ACP  (cytosol)
   Genes: (1029822_._3_._peg_._1438 or 1029822_._3_._peg_._856) and 1029822_._3_._peg_._860

10. Tetradecanoyl-[acyl-carrier protein]:malonyl-[acyl-carrier-protein] C-acyltransferase (decarboxylating), EC 2.3.1.179, 2.3.1.180, 2.3.1.41
   Myristoyl-ACP + Malonyl-acyl-carrierprotein- -> CO2 + 3-oxohexadecanoyl-acp + ACP  (cytosol)
   Genes: (1029822_._3_._peg_._1438 or 1029822_._3_._peg_._856) and 1029822_._3_._peg_._860

11. Octanoyl-[acyl-carrier protein]:malonyl-[acyl-carrier-protein] C-acyltransferase (decarboxylating), EC 2.3.1.179, 2.3.1.180, 2.3.1.41
   Octanoyl-ACP + Malonyl-acyl-carrierprotein- -> CO2 + 3-oxodecanoyl-acp + ACP  (cytosol)
   Genes: (1029822_._3_._peg_._1438 or 1029822_._3_._peg_._856) and 1029822_._3_._peg_._860

12. Decanoyl-[acyl-carrier protein]:malonyl-CoA C-acyltransferase(decarboxylating, oxoacyl- and enoyl-reducing), EC 1.3.1.9, 2.3.1.86
   NADH + 2 H+ + (2E)-Decenoyl-[acp] -> NAD + Decanoyl-ACP  (cytosol)
   Genes: 1029822_._3_._peg_._866

13. Butyryl-[acyl-carrier protein]:malonyl-CoA C-acyltransferase(decarboxylating, oxoacyl- and enoyl-reducing), EC 1.3.1.9, 2.3.1.86
   NADH + 2 H+ + But-2-enoyl-[acyl-carrier protein] -> NAD + Butyryl-ACP  (cytosol)
   Genes: 1029822_._3_._peg_._866

14. rxn07579, EC 1.3.1.-, 1.3.1.9
   NADH + H+ + (2E)-Octadecenoyl-[acp] <-> NAD + Stearoyl-[acyl-carrier protein]  (cytosol)
   Genes: 1029822_._3_._peg_._866

15. Octanoyl-[acyl-carrier protein]:malonyl-CoA C-acyltransferase(decarboxylating, oxoacyl- and enoyl-reducing), EC 1.3.1.9, 2.3.1.86
   NADH + H+ + (2E)-Octenoyl-[acp] -> NAD + Octanoyl-ACP  (cytosol)
   Genes: 1029822_._3_._peg_._866

16. Hexadecanoyl-[acyl-carrier protein]:malonyl-CoA C-acyltransferase(decarboxylating, oxoacyl- and enoyl-reducing), EC 1.3.1.9, 2.3.1.86
   NADH + H+ + (2E)-Hexadecenoyl-[acp] -> NAD + hexadecanoyl-acp  (cytosol)
   Genes: 1029822_._3_._peg_._866

17. Tetradecanoyl-[acyl-carrier protein]:malonyl-CoA C-acyltransferase(decarboxylating, oxoacyl- and enoyl-reducing), EC 1.3.1.9, 2.3.1.86
   NADH + 2 H+ + (2E)-Tetradecenoyl-[acp] -> NAD + Myristoyl-ACP  (cytosol)
   Genes: 1029822_._3_._peg_._866

18. Hexanoyl-[acyl-carrier protein]:malonyl-CoA C-acyltransferase(decarboxylating, oxoacyl- and enoyl-reducing), EC 1.3.1.9, 2.3.1.86
   NADH + H+ + (2E)-Hexenoyl-[acp] -> NAD + Hexanoyl-ACP  (cytosol)
   Genes: 1029822_._3_._peg_._866

Genes: 1029822_._3_._peg_._1438, 1029822_._3_._peg_._856, 1029822_._3_._peg_._860, 1029822_._3_._peg_._866, 1029822_._3_._peg_._858